Amino sugar and nucleotide sugar metabolism in Lactiplantibacillus plantarum
Subsystem of Lactobacillus plantarum strain Nizo2260 (Tjmoutinho/Lactobacillus), a genome-scale metabolic model of Lactiplantibacillus plantarum. It holds 16 reactions and 20 genes.
The model file names no subsystems; reactions are grouped by the subsystem or pathway that their identifiers have in BiGG, VMH, KEGG or MetaCyc, so a group may be only a fragment of its pathway.

reaction | equation | compartment | EC | gene rule | PMID
rxn01322_c: N-Acetylneuraminate pyruvate-lyase (N-acetyl-D-mannosamine-forming) | Neu5Ac ⇌ Pyruvate + N-Acetyl-D-mannosamine | cytosol | 2.7.1.59, 4.1.3.3, 4.2.1.66 | 1590_._235_._peg_._2533 or 1590_._235_._peg_._2533 | -
rxn01951_c: ATP:N-acyl-D-mannosamine 6-phosphotransferase | ATP + N-Acetyl-D-mannosamine ⇌ ADP + H+ + N-Acetylmannosamine 6-phosphate | cytosol | 2.7.1.60 | 1590_._235_._peg_._1389 or 1590_._235_._peg_._1629 or 1590_._235_._peg_._2534 | -
rxn01506_c: N-Acetyl-D-glucosamine 6-phosphate 2-epimerase | N-Acetyl-D-glucosamine 6-phosphate ⇌ N-Acetylmannosamine 6-phosphate | cytosol | 5.1.3.9 | 1590_._235_._peg_._2532 | -
rxn01287_c: ATP:L-arabinose 1-phosphotransferase | ATP + L-Arabinose ⇌ ADP + H+ + beta-L-Arabinose 1-phosphate | cytosol | 2.7.1.46 | 1590_._235_._peg_._2510 | -
rxn02975_c: CDP-3,6-dideoxy-D-glucose 2-epimerase | CDPparatose ⇌ CDPtyvelose | cytosol | 5.1.3.10 | 1590_._235_._peg_._529 | -
rxn01484_c: N-Acetyl-D-glucosamine-6-phosphate amidohydrolase | H2O + N-Acetyl-D-glucosamine 6-phosphate ⇌ Acetate + D-Glucosamine phosphate | cytosol | 3.5.1.25 | 1590_._235_._peg_._2722 | -
rxn00552_c: D-glucosamine-6-phosphate aminohydrolase (ketol isomerizing) | H2O + D-Glucosamine phosphate → NH3 + D-fructose-6-phosphate | cytosol | 3.5.99.6 | 1590_._235_._peg_._1902 | -
rxn01485_c: D-Glucosamine 1-phosphate 1,6-phosphomutase | D-Glucosamine1-phosphate ⇌ D-Glucosamine phosphate | cytosol | 5.4.2.10 | 1590_._235_._peg_._2900 | -
rxn02285_c: UDP-N-acetylmuramate:NADP+ oxidoreductase | NADP + UDP-MurNAc ⇌ NADPH + H+ + UDP-N-acetylglucosamine enolpyruvate | cytosol | 1.1.1.158, 1.3.1.98 | 1590_._235_._peg_._2894 | -
rxn00461_c: Phosphoenolpyruvate:UDP-N-acetyl-D-glucosamine 1-carboxyvinyl-transferase | UDP-N-acetylglucosamine + Phosphoenolpyruvate ⇌ Phosphate + UDP-N-acetylglucosamine enolpyruvate | cytosol | 2.5.1.7 | 1590_._235_._peg_._2949 or 1590_._235_._peg_._707 | -
rxn03638_c: Acetyl-CoA:D-glucosamine-1-phosphate N-acetyltransferase | Acetyl-CoA + D-Glucosamine1-phosphate → CoA + H+ + N-Acetyl-D-glucosamine1-phosphate | cytosol | 2.3.1.157 | 1590_._235_._peg_._2968 and 1590_._235_._peg_._2968 | -
rxn00293_c: UTP:N-acetyl-alpha-D-glucosamine-1-phosphate uridylyltransferase | UTP + N-Acetyl-D-glucosamine1-phosphate ⇌ PPi + UDP-N-acetylglucosamine | cytosol | 2.7.7.23 | (1590_._235_._peg_._2968 and 1590_._235_._peg_._2968) or 1590_._235_._peg_._1704 | -
rxn00292_c: UDP-N-acetyl-D-glucosamine 2-epimerase | H2O + UDP-N-acetylglucosamine → UDP + N-Acetyl-D-mannosamine | cytosol | 3.2.1.183, 5.1.3.14 | 1590_._235_._peg_._529 | -
rxn00295_c: UDP-N-acetyl-D-glucosamine 4-epimerase | UDP-N-acetylglucosamine ⇌ UDP-N-acetyl-D-galactosamine | cytosol | 5.1.3.2, 5.1.3.7 | 1590_._235_._peg_._2107 or 1590_._235_._peg_._2600 or 1590_._235_._peg_._2797 or 1590_._235_._peg_._549 | -
rxn00297_c: UDP-N-acetyl-D-glucosamine 2-epimerase | UDP-N-acetylglucosamine ⇌ UDP-N-acetyl-D-mannosamine | cytosol | 5.1.3.14 | 1590_._235_._peg_._529 | -
rxn01455_c: ATP:D-galacturonate 1-phosphotransferase | ATP + D-Galacturonate ⇌ ADP + H+ + D-Galacturonate 1-phosphate | cytosol | 2.7.1.44 | 1590_._235_._peg_._228 | -